# Alanine, aspartate and glutamate metabolism - Escherichia coli P12b
KEGG pathway elp00250
Organism: Escherichia coli P12b (Prokaryotes > Bacteria > Enterobacteria > Escherichia)
Derived from the reference map by orthology, which does not show that the pathway is active here.
Class: Metabolism > Amino acid metabolism

[GABA (gamma-Aminobutyrate) shunt (module M00027, complete in this genome)]
(1) L-Glutamate => 4-Aminobutanoate. L-Glutamate <=> 4-Aminobutanoate + CO2 (R00261, EC 4.1.1.15). Catalysed by glutamate decarboxylase: gadB (P12B_c1636), gadA (P12B_c3646).
(2) 4-Aminobutanoate <=> Succinate semialdehyde. 4-Aminobutanoate + 2-Oxoglutarate <=> Succinate semialdehyde + L-Glutamate (R01648, EC 2.6.1.19). Catalysed by 4-aminobutyrate aminotransferase: puuE (P12B_c1792); 4-aminobutyrate aminotransferase / (S)-3-amino-2-methylpropionate transaminase / 5-aminovalerate transaminase: gabT (P12B_c2771).
(3) Succinate semialdehyde => Succinate. Succinate semialdehyde + NAD+ + H2O <=> Succinate + NADH + H+ (R00713, EC 1.2.1.16, 1.2.1.24). Catalysed by succinate-semialdehyde dehydrogenase / glutarate-semialdehyde dehydrogenase: gabD (P12B_c2770); succinate-semialdehyde dehydrogenase: yneI (P12B_c1552). Alternatively: Succinate semialdehyde + NADP+ + H2O <=> Succinate + NADPH + H+ (R00714, EC 1.2.1.16, 1.2.1.79). Catalysed by succinate-semialdehyde dehydrogenase / glutarate-semialdehyde dehydrogenase: gabD; succinate-semialdehyde dehydrogenase: yneI.

[Further reactions]
* L-Glutamate <=> Ammonia + 2-Oxoglutarate. L-Glutamate + NADP+ + H2O <=> 2-Oxoglutarate + Ammonia + NADPH + H+ (R00248, EC 1.4.1.13, 1.4.1.4). Catalysed by glutamate dehydrogenase (NADP+): gdhA (P12B_c1323); glutamate synthase (NADPH) large chain: gltB (P12B_c3329); glutamate synthase (NADPH) small chain: gltD (P12B_c3330).
* L-Glutamine + 2-Oxoglutarate => L-Glutamate. 2 L-Glutamate + NADP+ <=> L-Glutamine + 2-Oxoglutarate + NADPH + H+ (R00114, EC 1.4.1.13). Catalysed by glutamate synthase (NADPH) large chain: gltB; glutamate synthase (NADPH) small chain: gltD.
* L-Glutamate => L-Glutamine. ATP + L-Glutamate + Ammonia <=> ADP + Orthophosphate + L-Glutamine (R00253, EC 6.3.1.2). Catalysed by glutamine synthetase: glnA (P12B_c3987).
* L-Glutamine => Ammonia + L-Glutamate. L-Glutamine + H2O <=> L-Glutamate + Ammonia (R00256, EC 3.5.1.2, 6.3.5.5). Catalysed by glutaminase: ybaS (P12B_c0499), glsA (P12B_c1553); carbamoyl-phosphate synthase large subunit: carB (P12B_c0028); carbamoyl-phosphate synthase small subunit: carA (P12B_c0027).
* L-Glutamine => Carbamoyl phosphate. 2 ATP + L-Glutamine + HCO3- + H2O <=> 2 ADP + Orthophosphate + L-Glutamate + Carbamoyl phosphate (R00575, EC 6.3.5.5). Catalysed by carbamoyl-phosphate synthase large subunit: carB; carbamoyl-phosphate synthase small subunit: carA.
* 2-Oxoglutaramate => 2-Oxoglutarate. 2-Oxoglutaramate + H2O <=> 2-Oxoglutarate + Ammonia (R00269, EC 3.5.1.3). Catalysed by omega-amidase: yafV (P12B_c0208).
* L-Glutamine => D-Glucosamine 6-phosphate. L-Glutamine + D-Fructose 6-phosphate <=> L-Glutamate + D-Glucosamine 6-phosphate (R00768, EC 2.6.1.16). Catalysed by glutamine---fructose-6-phosphate transaminase (isomerizing): glmS (P12B_c3867).
* L-Glutamine => 5-Phosphoribosylamine. 5-Phosphoribosylamine + Diphosphate + L-Glutamate <=> L-Glutamine + 5-Phospho-alpha-D-ribose 1-diphosphate + H2O (R01072, EC 2.4.2.14). Catalysed by amidophosphoribosyltransferase: purF (P12B_c2405).
* (S)-1-Pyrroline-5-carboxylate <=> L-Glutamate. (S)-1-Pyrroline-5-carboxylate + NAD+ + 2 H2O <=> L-Glutamate + NADH + H+ (R00707, EC 1.2.1.88). Catalysed by RHH-type transcriptional regulator, proline utilization regulon repressor / proline dehydrogenase / delta 1-pyrroline-5-carboxylate dehydrogenase: putA (P12B_c0999).
* (S)-1-Pyrroline-5-carboxylate <=> L-Glutamate. (S)-1-Pyrroline-5-carboxylate + NADP+ + 2 H2O <=> L-Glutamate + NADPH + H+ (R00708, EC 1.2.1.88). Catalysed by RHH-type transcriptional regulator, proline utilization regulon repressor / proline dehydrogenase / delta 1-pyrroline-5-carboxylate dehydrogenase: putA.
* L-Alanine <=> Pyruvate. L-Alanine + 2-Oxoglutarate <=> Pyruvate + L-Glutamate (R00258, EC 2.6.1.2). Catalysed by alanine-synthesizing transaminase: P12B_c2384.
* 2-Oxosuccinamate => Oxaloacetate. 2-Oxosuccinamate + H2O <=> Oxaloacetate + Ammonia (R00348, EC 3.5.1.3). Catalysed by omega-amidase: yafV.
* L-Aspartate <=> Oxaloacetate. L-Aspartate + 2-Oxoglutarate <=> Oxaloacetate + L-Glutamate (R00355, EC 2.6.1.1). Catalysed by aspartate aminotransferase: aspC (P12B_c0915).
* L-Aspartate => Oxaloacetate. L-Aspartate + H2O + Oxygen <=> Oxaloacetate + Ammonia + Hydrogen peroxide (R00357, EC 1.4.3.16). Catalysed by L-aspartate oxidase: nadB (P12B_c2675).
* L-Aspartate => L-Asparagine. ATP + L-Aspartate + Ammonia <=> AMP + Diphosphate + L-Asparagine (R00483, EC 6.3.1.1). Catalysed by aspartate--ammonia ligase: asnA (P12B_c3883).
* L-Asparagine => L-Aspartate. L-Asparagine + H2O <=> L-Aspartate + Ammonia (R00485, EC 3.5.1.1). Catalysed by L-asparaginase: ansA (P12B_c1313), ansB (P12B_c3045); L-asparaginase / beta-aspartyl-peptidase: ybiK (P12B_c0813).
* L-Aspartate => Fumarate. L-Aspartate <=> Fumarate + Ammonia (R00490, EC 4.3.1.1). Catalysed by aspartate ammonia-lyase: aspA (P12B_c4238).
* L-Aspartate <=> L-Asparagine. ATP + L-Aspartate + L-Glutamine + H2O <=> AMP + Diphosphate + L-Asparagine + L-Glutamate (R00578, EC 6.3.5.4). Catalysed by asparagine synthase (glutamine-hydrolysing): asnB (P12B_c0645).
* L-Aspartate => N6-(1,2-Dicarboxyethyl)-AMP. GTP + IMP + L-Aspartate <=> GDP + Orthophosphate + N6-(1,2-Dicarboxyethyl)-AMP (R01135, EC 6.3.4.4). Catalysed by adenylosuccinate synthase: purA (P12B_c4272).
* N6-(1,2-Dicarboxyethyl)-AMP => Fumarate. N6-(1,2-Dicarboxyethyl)-AMP <=> Fumarate + AMP (R01083, EC 4.3.2.2). Catalysed by adenylosuccinate lyase: purB (P12B_c1975).
* L-Aspartate => N-Carbamoyl-L-aspartate. Carbamoyl phosphate + L-Aspartate <=> Orthophosphate + N-Carbamoyl-L-aspartate (R01397, EC 2.1.3.2). Catalysed by aspartate carbamoyltransferase catalytic subunit: pyrB (P12B_c4351); aspartate carbamoyltransferase regulatory subunit: pyrI (P12B_c4350).
* L-Aspartate => N-(L-Arginino)succinate. ATP + L-Citrulline + L-Aspartate <=> AMP + Diphosphate + N-(L-Arginino)succinate (R01954, EC 6.3.4.5). Catalysed by argininosuccinate synthase: argG (P12B_c3289).
* N-(L-Arginino)succinate => Fumarate. N-(L-Arginino)succinate <=> Fumarate + L-Arginine (R01086, EC 4.3.2.1). Catalysed by argininosuccinate lyase: argH (P12B_c4081).

[Modules complete in this genome]
* GABA (gamma-Aminobutyrate) shunt (M00027)
